142 (SBRG/bigg_models): Alanine and Aspartate Metabolism
Organism: an organism or community that the file does not name
10 reactions and 13 genes.

1. Alanine racemase (ALAR), EC 5.1.1.1
   L-Alanine <-> D-Alanine  (cytosol)
   Genes: EcolC_2435 or EcolC_3975

2. D-Amino acid dehydrogenase (DAAD), EC 1.4.99.1
   H2O + D-Alanine + FAD -> Ammonium + FADH2 + Pyruvate  (cytosol)
   Genes: EcolC_2436

3. L-alanine transaminase (ALATA_L), EC 2.6.1.2
   L-Alanine + 2-Oxoglutarate <-> Pyruvate + L-Glutamate  (cytosol)
   Genes: EcolC_1362 or EcolC_1290

4. Aspartate transaminase (ASPTA), EC 2.6.1.1
   L-Aspartate + 2-Oxoglutarate <-> L-Glutamate + Oxaloacetate  (cytosol)
   Genes: EcolC_2668

5. L-asparaginase (ASNNpp), EC 3.5.1.1, 3.5.1.38, 3.5.5.4
   H2O + L-Asparagine -> Ammonium + L-Aspartate  (periplasm)
   Genes: EcolC_0757

6. VPAMT
   3-Methyl-2-oxobutanoate + L-Alanine -> L-Valine + Pyruvate  (cytosol)
   Genes: EcolC_0142

7. L-asparaginase (ASNN), EC 3.5.1.1, 3.5.1.38, 3.5.5.4
   L-Asparagine + H2O -> L-Aspartate + Ammonium  (cytosol)
   Genes: EcolC_1865 or EcolC_2816

8. Asparagine synthase (glutamine-hydrolysing) (ASNS1), EC 6.3.5.4
   L-Aspartate + L-Glutamine + H2O + ATP -> Diphosphate + L-Glutamate + AMP + H+ + L-Asparagine  (cytosol)
   Genes: EcolC_2982

9. Asparagine synthetase (ASNS2), EC 6.3.1.1, 6.3.5.4
   L-Aspartate + Ammonium + ATP -> Diphosphate + AMP + H+ + L-Asparagine  (cytosol)
   Genes: EcolC_4250

10. L-aspartase (ASPT), EC 4.3.1.1
   L-Aspartate -> Ammonium + Fumarate  (cytosol)
   Genes: EcolC_3873

Genes: EcolC_2435, EcolC_3975, EcolC_1362, EcolC_1290, EcolC_1865, EcolC_2816, EcolC_0757, EcolC_2982, EcolC_4250, EcolC_3873, EcolC_2668, EcolC_2436, EcolC_0142